Achromobacter xylosoxidans GCA_014529725.1 (cristalzucsd/Achromobacter_xylosoxidans): Pentose phosphate pathway
Organism: Achromobacter xylosoxidans
10 reactions and 10 genes.
The model file names no subsystems; reactions are grouped by the subsystem or pathway that their identifiers have in BiGG, VMH, KEGG or MetaCyc, so a group may be only a fragment of its pathway.

1. 6-phosphogluconate dehydratase, EC 4.2.1.12
   6-Phospho-D-gluconate → H2O + 2-Dehydro-3-deoxy-D-gluconate 6-phosphate  (cytoplasm)
   Genes: G_MBC9905602__46__1

2. 2-dehydro-3-deoxy-phosphogluconate aldolase, EC 4.1.2.14, 4.1.2.55
   2-Dehydro-3-deoxy-D-gluconate 6-phosphate → Glyceraldehyde 3-phosphate + Pyruvate  (cytoplasm)
   Genes: G_MBC9905940__46__1

3. Transaldolase, EC 2.2.1.2
   Glyceraldehyde 3-phosphate + Sedoheptulose 7-phosphate ⇌ D-Erythrose 4-phosphate + D-Fructose 6-phosphate  (cytoplasm)
   Genes: G_MBC9906489__46__1 or G_MBC9906489__46__1

4. Sedoheptulose 1,7-bisphosphate D-glyceraldehyde-3-phosphate-lyase, EC 4.1.2.13
   Sedoheptulose 1,7-bisphosphate ⇌ Dihydroxyacetone phosphate + D-Erythrose 4-phosphate  (cytoplasm)
   Genes: G_MBC9906259__46__1

5. Transketolase, EC 2.2.1.1
   D-Xylulose 5-phosphate + D-Erythrose 4-phosphate ⇌ Glyceraldehyde 3-phosphate + D-Fructose 6-phosphate  (cytoplasm)
   Genes: (G_MBC9906918__46__1 and G_MBC9906917__46__1) or G_MBC9906208__46__1

6. Transketolase, EC 2.2.1.1
   Alpha-D-Ribose 5-phosphate + D-Xylulose 5-phosphate ⇌ Glyceraldehyde 3-phosphate + Sedoheptulose 7-phosphate  (cytoplasm)
   Genes: G_MBC9906208__46__1 or G_MBC9906917__46__1 or G_MBC9906208__46__1

7. Phosphogluconate dehydrogenase, EC 1.1.1.44, 1.1.1.351
   6-Phospho-D-gluconate + NADP+ → D-Ribulose 5-phosphate + NADPH + CO2  (cytoplasm)

8. Ribulose 5-phosphate 3-epimerase, EC 5.1.3.1
   D-Ribulose 5-phosphate ⇌ D-Xylulose 5-phosphate  (cytoplasm)
   Genes: G_MBC9908771__46__1

9. Ribose-5-phosphate isomerase, EC 5.3.1.6
   Alpha-D-Ribose 5-phosphate ⇌ D-Ribulose 5-phosphate  (cytoplasm)
   Genes: G_MBC9905349__46__1

10. Glucose 6-phosphate dehydrogenase, EC 1.1.1.363, 1.1.1.49
   NADP+ + D-Glucose 6-phosphate ⇌ H+ + 6-phospho-D-glucono-1,5-lactone + NADPH  (cytoplasm)
   Genes: G_MBC9907708__46__1

Genes: G_MBC9905940__46__1, G_MBC9908771__46__1, G_MBC9906489__46__1, G_MBC9906208__46__1, G_MBC9906917__46__1, G_MBC9905602__46__1, G_MBC9906259__46__1, G_MBC9906918__46__1, G_MBC9905349__46__1, G_MBC9907708__46__1